One subsystem of 1496.6002.PATRIC.KEGGprot.bhi (csbl/cdifficile_diet_interactions), a genome-scale metabolic model of an organism or community that the file does not name: 5 reactions and 5 genes.
The model file names no subsystems; reactions are grouped by the subsystem or pathway that their identifiers have in BiGG, VMH, KEGG or MetaCyc, so a group may be only a fragment of its pathway.
The model names genes by KEGG entries, such as now:GBF35_11770. These are probably homologs, not this organism's own genes.

- H2O + (R)-Prunasin <=> Mandelonitrile + ALPHA-D-GLUCOSE in the cytosol. (R)-Prunasin beta-D-glucohydrolase (EC 3.2.1.118), encoded by now:GBF35_11770 or noa:BKM31_32915.
- (R)-Prunasin + ALPHA-D-GLUCOSE <=> (R)-Amygdalin + H2O in the cytosol. amygdalin beta-glucosidase (EC 3.2.1.117), encoded by now:GBF35_11770 or noa:BKM31_32915.
- L-3-Cyanoalanine + L-Glutamate <=> gamma-Glutamyl-beta-cyanoalanine + H2O in the cytosol. (5-Glutamyl)-peptide:amino-acid 5-glutamyltransferase (EC 2.3.2.2), encoded by cdf:CD630_15340.
- alpha-Aminopropiononitrile + 2 H2O + H+ <=> NH3 + D-Alanine in the cytosol. alpha-Aminopropiononitrile aminohydrolase (EC 3.5.5.1), encoded by cdf:CD630_28420 or lrs:PX52LOC_04805.
- 4-Amino-4-cyanobutanoic acid + 2 H2O <=> NH3 + D-Glutamate in the cytosol. gamma-Amino-gamma-cyanobutanoate aminohydrolase (EC 3.5.5.1), encoded by cdf:CD630_28420 or lrs:PX52LOC_04805.

Subsystem: Cyanoamino acid metabolism